Cardiolipin Biosynthesis CL(i-12:0/i-13:0/i-13:0/i-22:0) (SMP0051528, PW052436)

Organism: Homo sapiens
Category: Disease

Summary:
Cardiolipin (CL) is an important component of the inner mitochondrial membrane where it constitutes about 20% of the total lipid composition. It is essential for the optimal function of numerous enzymes that are involved in mitochondrial energy metabolism. (Wikipedia) Cardiolipin biosynthesis occurs mainly in the mitochondria, but there also exists an alternative synthesis route for CDP-diacylglycerol that takes place in the endoplasmic reticulum. This second route may supplement this pathway. All membrane-localized enzymes are coloured dark green in the image. First, dihydroxyacetone phosphate (or glycerone phosphate) from glycolysis is used by the cytosolic enzyme glycerol-3-phosphate dehydrogenase [NAD(+)] to synthesize sn-glycerol 3-phosphate. Second, the mitochondrial outer membrane enzyme glycerol-3-phosphate acyltransferase esterifies an acyl-group to the sn-1 position of sn-glycerol 3-phosphate to form 1-acyl-sn-glycerol 3-phosphate (lysophosphatidic acid or LPA). Third, the enzyme 1-acyl-sn-glycerol-3-phosphate acyltransferase converts LPA into phosphatidic acid (PA or 1,2-diacyl-sn-glycerol 3-phosphate) by esterifying an acyl-group to the sn-2 position of the glycerol backbone. PA is then transferred to the inner mitochondrial membrane to continue cardiolipin synthesis. Fourth, magnesium-dependent phosphatidate cytidylyltransferase catalyzes the conversion of PA into CDP-diacylglycerol. Fifth, CDP-diacylglycerol--glycerol-3-phosphate 3-phosphatidyltransferase synthesizes phosphatidylglycerophosphate (PGP). Sixth, phosphatidylglycerophosphatase and protein-tyrosine phosphatase dephosphorylates PGP to form phosphatidylglycerol (PG). Last, cardiolipin synthase catalyzes the synthesis of cardiolipin by transferring a phosphatidyl group from a second CDP-diacylglycerol to PG. It requires a divalent metal cation cofactor. Newly synthesized cardiolipins undergo remodeling, a process carried out by the enzyme tafazzin. A mutated tafazzin gene disrupts this post-synthetic remodeling and causes Barth syndrome (BTHS), an X-linked human disease (PMID: 16973164). BTHS patients seem to lack acyl specificity and consequently, many potential cardiolipin species can exist (PMID: 16226238).

Reactions:
1. NADH + Dihydroxyacetone phosphate + Hydrogen Ion => NAD + Glycerol 3-phosphate; enzyme: Glycerol-3-phosphate dehydrogenase [NAD(+)], cytoplasmic (GPD1)
2. Isododecanoyl-CoA + Glycerol 3-phosphate => Coenzyme A + LPA(i-12:0/0:0); enzyme: Glycerol-3-phosphate acyltransferase 1, mitochondrial (GPAM)
3. LPA(i-12:0/0:0) + Isotridecanoyl-CoA => PA(i-12:0/i-13:0) + Coenzyme A; enzyme: 1-acyl-sn-glycerol-3-phosphate acyltransferase epsilon (AGPAT5)
4. PA(i-12:0/i-13:0) + Cytidine triphosphate => Pyrophosphate + CDP-DG(i-12:0/i-13:0); enzyme: Phosphatidate cytidylyltransferase 2 (CDS2); EC 2.7.7.41
5. CDP-DG(i-12:0/i-13:0) + Glycerol 3-phosphate => Cytidine monophosphate + PGP(i-12:0/i-13:0); enzyme: CDP-diacylglycerol--glycerol-3-phosphate 3-phosphatidyltransferase, mitochondrial (PGS1); EC 2.7.8.5
6. Water + PGP(i-12:0/i-13:0) => PG(i-12:0/i-13:0) + Phosphate; enzyme: Phosphatidylglycerophosphatase and protein-tyrosine phosphatase 1 (PTPMT1)
7. PG(i-12:0/i-13:0) + CDP-DG(i-13:0/i-22:0) => Cytidine monophosphate + CL(i-12:0/i-13:0/i-13:0/i-22:0); enzyme: Cardiolipin synthase (CRLS1)

Linked pathways:
Glycolysis via Dihydroxyacetone phosphate

Proteins:
Phosphatidate cytidylyltransferase 2 (CDS2, O95674); Cardiolipin synthase (CRLS1, Q9UJA2); CDP-diacylglycerol--glycerol-3-phosphate 3-phosphatidyltransferase, mitochondrial (PGS1, Q32NB8); Glycerol-3-phosphate acyltransferase 1, mitochondrial (GPAM, Q9HCL2); Glycerol-3-phosphate dehydrogenase [NAD(+)], cytoplasmic (GPD1, P21695); Phosphatidylglycerophosphatase and protein-tyrosine phosphatase 1 (PTPMT1, Q8WUK0); 1-acyl-sn-glycerol-3-phosphate acyltransferase epsilon (AGPAT5, Q9NUQ2)

Metabolites:
CDP-DG(i-12:0/i-13:0); CDP-DG(i-13:0/i-22:0); CL(i-12:0/i-13:0/i-13:0/i-22:0); Coenzyme A; Cytidine monophosphate; Cytidine triphosphate; Dihydroxyacetone phosphate; Glycerol 3-phosphate; Hydrogen Ion; Isododecanoyl-CoA; Isotridecanoyl-CoA; LPA(i-12:0/0:0); NAD; NADH; PA(i-12:0/i-13:0); PG(i-12:0/i-13:0); PGP(i-12:0/i-13:0); Phosphate; Pyrophosphate; Water

References:
PMID 16678169, PMID 21173190, PMID 22409430, PMID 18238778, PMID 16460752, PMID 24549054, PMID 7772607, PMID 14702039, PMID 17974005